Purine metabolism in Homo sapiens (part 1 of 2)
Subsystem of ecModel (SysBioChalmers/EnzymeConstrained_humanModels), a genome-scale metabolic model of Homo sapiens. It holds 411 reactions and 94 genes.

reaction | equation | compartment | EC | gene rule | PMID
arm_HMR_3998: (arm) | ADP + H2O => pmet_HMR_3998 | cytosol | - | ENTPD2 or ENTPD1 or CANT1 or ENTPD5 or ENTPD8 or ENTPD4 or ENTPD6 | -
HMR_3998No1: (No1) | pmet_HMR_3998 [cytosol] + 0.0028935 prot_Q9Y5L3 [extracellular] => AMP [cytosol] + H+ [cytosol] + Pi [cytosol] | several | - | ENTPD2 | -
HMR_3998No2: (No2) | pmet_HMR_3998 [cytosol] + 3.5935e-06 prot_P49961 [extracellular] => AMP [cytosol] + H+ [cytosol] + Pi [cytosol] | several | - | ENTPD1 | -
HMR_3998No3: (No3) | pmet_HMR_3998 [cytosol] + 1.1671e-06 prot_Q8WVQ1 [extracellular] => AMP [cytosol] + H+ [cytosol] + Pi [cytosol] | several | - | CANT1 | -
HMR_3998No4: (No4) | pmet_HMR_3998 [cytosol] + 1.1671e-06 prot_O75356 [extracellular] => AMP [cytosol] + H+ [cytosol] + Pi [cytosol] | several | - | ENTPD5 | -
HMR_3998No5: (No5) | pmet_HMR_3998 [cytosol] + 3.5935e-06 prot_Q5MY95 [extracellular] => AMP [cytosol] + H+ [cytosol] + Pi [cytosol] | several | - | ENTPD8 | -
HMR_3998No6: (No6) | pmet_HMR_3998 [cytosol] + 1.1671e-06 prot_Q9Y227 [extracellular] => AMP [cytosol] + H+ [cytosol] + Pi [cytosol] | several | - | ENTPD4 | -
HMR_3998No7: (No7) | pmet_HMR_3998 [cytosol] + 1.1671e-06 prot_O75354 [extracellular] => AMP [cytosol] + H+ [cytosol] + Pi [cytosol] | several | - | ENTPD6 | -
arm_HMR_4000: (arm) | ATP => pmet_HMR_4000 | cytosol | - | ADCY7 or ADCY3 or NPR2 or ADCY1 or ADCY5 or ADCY6 | -
HMR_4000No1: (No1) | pmet_HMR_4000 [cytosol] + 8.1699e-06 prot_P51828 [extracellular] => cAMP [cytosol] + PPi [cytosol] | several | - | ADCY7 | -
arm_HMR_4014: (arm) | cAMP + H2O => pmet_HMR_4014 | cytosol | - | PDE4A or PDE8A or PDE4D or PDE1B or IL18BP or PDE5A or PDE3B or PDE6D or PDE9A or PDE3A or PDE4B or PDE7A | -
HMR_4014No1: (No1) | pmet_HMR_4014 [cytosol] + 4.1459e-05 prot_P27815 [extracellular] => AMP [cytosol] + H+ [cytosol] | several | - | PDE4A | -
HMR_4014No2: (No2) | pmet_HMR_4014 [cytosol] + 4.1459e-05 prot_O60658 [extracellular] => AMP [cytosol] + H+ [cytosol] | several | - | PDE8A | -
HMR_4014No3: (No3) | pmet_HMR_4014 [cytosol] + 4.1459e-05 prot_Q08499 [extracellular] => AMP [cytosol] + H+ [cytosol] | several | - | PDE4D | -
HMR_4014No4: (No4) | pmet_HMR_4014 [cytosol] + 4.8991e-07 prot_Q01064 [extracellular] => AMP [cytosol] + H+ [cytosol] | several | - | PDE1B | -
HMR_4014No5: (No5) | pmet_HMR_4014 [cytosol] + 4.1459e-05 prot_O95998 [extracellular] => AMP [cytosol] + H+ [cytosol] | several | - | IL18BP | -
HMR_4014No6: (No6) | pmet_HMR_4014 [cytosol] + 6.3131e-08 prot_O76074 [extracellular] => AMP [cytosol] + H+ [cytosol] | several | - | PDE5A | -
HMR_4014No7: (No7) | pmet_HMR_4014 [cytosol] + 4.8991e-07 prot_Q13370 [extracellular] => AMP [cytosol] + H+ [cytosol] | several | - | PDE3B | -
HMR_4014No8: (No8) | pmet_HMR_4014 [cytosol] + 4.1459e-05 prot_O43924 [extracellular] => AMP [cytosol] + H+ [cytosol] | several | - | PDE6D | -
HMR_4014No9: (No9) | pmet_HMR_4014 [cytosol] + 6.3131e-08 prot_O76083 [extracellular] => AMP [cytosol] + H+ [cytosol] | several | - | PDE9A | -
HMR_4014No10: (No10) | pmet_HMR_4014 [cytosol] + 4.8991e-07 prot_Q14432 [extracellular] => AMP [cytosol] + H+ [cytosol] | several | - | PDE3A | -
HMR_4014No11: (No11) | pmet_HMR_4014 [cytosol] + 4.1459e-05 prot_Q07343 [extracellular] => AMP [cytosol] + H+ [cytosol] | several | - | PDE4B | -
HMR_4014No12: (No12) | pmet_HMR_4014 [cytosol] + 4.1459e-05 prot_Q13946 [extracellular] => AMP [cytosol] + H+ [cytosol] | several | - | PDE7A | -
HMR_4000No2: (No2) | pmet_HMR_4000 [cytosol] + 8.1699e-06 prot_O60266 [extracellular] => cAMP [cytosol] + PPi [cytosol] | several | - | ADCY3 | -
HMR_4000No3: (No3) | pmet_HMR_4000 [cytosol] + 9.6787e-06 prot_P20594 [extracellular] => cAMP [cytosol] + PPi [cytosol] | several | - | NPR2 | -
HMR_4000No4: (No4) | pmet_HMR_4000 [cytosol] + 8.1699e-06 prot_Q08828 [extracellular] => cAMP [cytosol] + PPi [cytosol] | several | - | ADCY1 | -
HMR_4000No5: (No5) | pmet_HMR_4000 [cytosol] + 8.1699e-06 prot_O95622 [extracellular] => cAMP [cytosol] + PPi [cytosol] | several | - | ADCY5 | -
HMR_4000No6: (No6) | pmet_HMR_4000 [cytosol] + 8.1699e-06 prot_O43306 [extracellular] => cAMP [cytosol] + PPi [cytosol] | several | - | ADCY6 | -
arm_HMR_4002: (arm) | 2 ADP => pmet_HMR_4002 | cytosol | - | AK2 or AK6 or AK1 or AK3 or AK9 or AK4 or TAF9 | -
HMR_4002No1: (No1) | pmet_HMR_4002 [cytosol] + 7.0952e-07 prot_P54819 [extracellular] => AMP [cytosol] + ATP [cytosol] | several | - | AK2 | -
HMR_4002No2: (No2) | pmet_HMR_4002 [cytosol] + 7.0952e-07 prot_Q9Y3D8 [extracellular] => AMP [cytosol] + ATP [cytosol] | several | - | AK6 | -
HMR_4002No3: (No3) | pmet_HMR_4002 [cytosol] + 7.0952e-07 prot_P00568 [extracellular] => AMP [cytosol] + ATP [cytosol] | several | - | AK1 | -
HMR_4002No4: (No4) | pmet_HMR_4002 [cytosol] + 2.3742e-06 prot_Q9UIJ7 [extracellular] => AMP [cytosol] + ATP [cytosol] | several | - | AK3 | -
HMR_4002No5: (No5) | pmet_HMR_4002 [cytosol] + 5.5556e-07 prot_Q5TCS8 [extracellular] => AMP [cytosol] + ATP [cytosol] | several | - | AK9 | -
HMR_4002No6: (No6) | pmet_HMR_4002 [cytosol] + 1.9841e-07 prot_P27144 [extracellular] => AMP [cytosol] + ATP [cytosol] | several | - | AK4 | -
arm_HMR_4004: (arm) | 2 ADP => pmet_HMR_4004 | mitochondria | - | AK2 or AK6 or AK1 or AK3 or AK9 or AK4 or TAF9 | -
HMR_4004No1: (No1) | 7.0952e-07 prot_P54819 [extracellular] + pmet_HMR_4004 [mitochondria] => AMP [mitochondria] + ATP [mitochondria] | several | - | AK2 | -
HMR_4004No2: (No2) | 7.0952e-07 prot_Q9Y3D8 [extracellular] + pmet_HMR_4004 [mitochondria] => AMP [mitochondria] + ATP [mitochondria] | several | - | AK6 | -
HMR_4004No3: (No3) | 7.0952e-07 prot_P00568 [extracellular] + pmet_HMR_4004 [mitochondria] => AMP [mitochondria] + ATP [mitochondria] | several | - | AK1 | -
HMR_4004No4: (No4) | 2.3742e-06 prot_Q9UIJ7 [extracellular] + pmet_HMR_4004 [mitochondria] => AMP [mitochondria] + ATP [mitochondria] | several | - | AK3 | -
HMR_4004No5: (No5) | 5.5556e-07 prot_Q5TCS8 [extracellular] + pmet_HMR_4004 [mitochondria] => AMP [mitochondria] + ATP [mitochondria] | several | - | AK9 | -
HMR_4004No6: (No6) | 1.9841e-07 prot_P27144 [extracellular] + pmet_HMR_4004 [mitochondria] => AMP [mitochondria] + ATP [mitochondria] | several | - | AK4 | -
arm_HMR_4010: (arm) | AMP + H2O => pmet_HMR_4010 | cytosol | - | NT5C2 or NT5C3A or NT5C or NT5C3B or RBAK or NT5M | -
HMR_4010No1: (No1) | pmet_HMR_4010 [cytosol] + 9.6117e-07 prot_P49902 [extracellular] => adenosine [cytosol] + Pi [cytosol] | several | - | NT5C2 | -
arm_HMR_4012: (arm) | adenosine + ATP => pmet_HMR_4012 | cytosol | - | ADK or DCK | -
HMR_4012No1: (No1) | pmet_HMR_4012 [cytosol] + 0.00055556 prot_P55263 [extracellular] => ADP [cytosol] + AMP [cytosol] + H+ [cytosol] | several | - | ADK | -
HMR_4012No2: (No2) | pmet_HMR_4012 [cytosol] + 0.00069444 prot_P27707 [extracellular] => ADP [cytosol] + AMP [cytosol] + H+ [cytosol] | several | - | DCK | -
arm_HMR_4481: (arm) | adenosine + H2O => pmet_HMR_4481 | cytosol | - | ADA2 or ADA | -
HMR_4481No1: (No1) | pmet_HMR_4481 [cytosol] + 1.5432e-06 prot_Q9NZK5 [extracellular] => inosine [cytosol] + NH3 [cytosol] | several | - | ADA2 | -
HMR_4574No1: (No1) | inosine [cytosol] + Pi [cytosol] + 4.9603e-06 prot_P00491 [extracellular] => hypoxanthine [cytosol] + ribose-1-phosphate [cytosol] | several | - | PNP | -
HMR_4519No1: (No1) | H2O [cytosol] + hypoxanthine [cytosol] + NAD+ [cytosol] + 9.2593e-06 prot_P47989 [extracellular] => H+ [cytosol] + NADH [cytosol] + xanthine [cytosol] | several | - | XDH | -
HMR_4646No1: (No1) | H2O [cytosol] + NAD+ [cytosol] + xanthine [cytosol] + 1.5154e-05 prot_P47989 [extracellular] => H+ [cytosol] + NADH [cytosol] + urate [cytosol] | several | - | XDH | -
arm_HMR_6602: (arm) | H2O2 + urate => pmet_HMR_6602 | cytosol | - | PRDX6 or PXDN | -
HMR_6602No1: (No1) | pmet_HMR_6602 [cytosol] + 2.9026e-07 prot_P30041 [extracellular] => alloxan [cytosol] + 2 H+ [cytosol] + urea [cytosol] | several | - | PRDX6 | -
arm_HMR_6602_REV: (reversible) (arm) | alloxan + 2 H+ + urea => pmet_HMR_6602_REV | cytosol | - | PRDX6 or PXDN | -
HMR_6602_REVNo1: (reversible) (No1) | 1.3275e-08 prot_P30041 [extracellular] + pmet_HMR_6602_REV [cytosol] => H2O2 [cytosol] + urate [cytosol] | several | - | PRDX6 | -
HMR_6602_REVNo2: (reversible) (No2) | 2.0425e-05 prot_Q92626 [extracellular] + pmet_HMR_6602_REV [cytosol] => H2O2 [cytosol] + urate [cytosol] | several | - | PXDN | -
HMR_6602No2: (No2) | pmet_HMR_6602 [cytosol] + 4.5314e-05 prot_Q92626 [extracellular] => alloxan [cytosol] + 2 H+ [cytosol] + urea [cytosol] | several | - | PXDN | -
HMR_4649No1: (No1) | H2O [cytosol] + O2 [cytosol] + xanthine [cytosol] + 1.5154e-05 prot_P47989 [extracellular] => H2O2 [cytosol] + urate [cytosol] | several | - | XDH | -
HMR_4664No1: (No1) | PRPP [cytosol] + xanthine [cytosol] + 9.5785e-05 prot_P00492 [extracellular] => PPi [cytosol] + xanthosine-5-phosphate [cytosol] | several | - | HPRT1 | -
HMR_4046No1: (No1) | ATP [cytosol] + glutamine [cytosol] + H2O [cytosol] + xanthosine-5-phosphate [cytosol] + 0.00064599 prot_P49915 [extracellular] => AMP [cytosol] + glutamate [cytosol] + GMP [cytosol] + 2 H+ [cytosol] + PPi [cytosol] | several | - | GMPS | -
HMR_4419No1: (No1) | GMP [cytosol] + H+ [cytosol] + NADPH [cytosol] + 0.00028011 prot_Q9P2T1 [extracellular] => IMP [cytosol] + NADP+ [cytosol] + NH3 [cytosol] | several | - | GMPR2 | -
arm_HMR_4040: (arm) | H2O + IMP + NAD+ => pmet_HMR_4040 | cytosol | - | IMPDH1 or IMPDH2 | -
HMR_4040No1: (No1) | pmet_HMR_4040 [cytosol] + 0.00023148 prot_P20839 [extracellular] => H+ [cytosol] + NADH [cytosol] + xanthosine-5-phosphate [cytosol] | several | - | IMPDH1 | -
HMR_4453No1: (No1) | ATP [cytosol] + NH3 [cytosol] + xanthosine-5-phosphate [cytosol] + 0.00029773 prot_P49915 [extracellular] => AMP [cytosol] + GMP [cytosol] + H+ [cytosol] + PPi [cytosol] | several | - | GMPS | -
arm_HMR_4449: (arm) | GMP + H2O => pmet_HMR_4449 | cytosol | - | NT5C2 or NT5C3A or NT5C or NT5C3B or RBAK or NT5M | -
HMR_4449No1: (No1) | 9.6117e-07 prot_P49902 [extracellular] + pmet_HMR_4449 [cytosol] => guanosine [cytosol] + Pi [cytosol] | several | - | NT5C2 | -
HMR_4651No1: (No1) | guanosine [cytosol] + Pi [cytosol] + 8.9606e-06 prot_P00491 [extracellular] => guanine [cytosol] + ribose-1-phosphate [cytosol] | several | - | PNP | -
HMR_4518No1: (No1) | guanine [cytosol] + H2O [cytosol] + 4.2801e-07 prot_Q9Y2T3 [extracellular] => NH3 [cytosol] + xanthine [cytosol] | several | - | GDA | -
HMR_4663_REVNo1: (reversible) (No1) | ribose-1-phosphate [cytosol] + xanthine [cytosol] + 2.5253e-06 prot_P00491 [extracellular] => Pi [cytosol] + xanthosine [cytosol] | several | - | PNP | -
HMR_4663No1: (No1) | Pi [cytosol] + xanthosine [cytosol] + 6.9444e-05 prot_P00491 [extracellular] => ribose-1-phosphate [cytosol] + xanthine [cytosol] | several | - | PNP | -
HMR_4574_REVNo1: (reversible) (No1) | hypoxanthine [cytosol] + ribose-1-phosphate [cytosol] + 2.5253e-06 prot_P00491 [extracellular] => inosine [cytosol] + Pi [cytosol] | several | - | PNP | -
HMR_4651_REVNo1: (reversible) (No1) | guanine [cytosol] + ribose-1-phosphate [cytosol] + 5.787e-06 prot_P00491 [extracellular] => guanosine [cytosol] + Pi [cytosol] | several | - | PNP | -
arm_HMR_4603: (arm) | 2-deoxy-D-ribose-1-phosphate + guanine => pmet_HMR_4603 | cytosol | - | TYMP or PNP | -
HMR_4603No1: (No1) | pmet_HMR_4603 [cytosol] + 3.3875e-05 prot_P19971 [extracellular] => deoxyguanosine [cytosol] + Pi [cytosol] | several | - | TYMP | -
HMR_4600No1: (No1) | ATP [cytosol] + deoxyguanosine [cytosol] + 9.2593e-05 prot_Q16854 [extracellular] => ADP [cytosol] + dGMP [cytosol] + H+ [cytosol] | several | - | DGUOK | -
arm_HMR_4602: (arm) | dGMP + H2O => pmet_HMR_4602 | cytosol | - | NT5C2 or NT5C3A or NT5C or NT5C3B or RBAK or NT5M | -
HMR_4602No1: (No1) | 9.6117e-07 prot_P49902 [extracellular] + pmet_HMR_4602 [cytosol] => deoxyguanosine [cytosol] + Pi [cytosol] | several | - | NT5C2 | -
arm_HMR_4603_REV: (reversible) (arm) | deoxyguanosine + Pi => pmet_HMR_4603_REV | cytosol | - | TYMP or PNP | -
HMR_4603_REVNo1: (reversible) (No1) | 3.3875e-05 prot_P19971 [extracellular] + pmet_HMR_4603_REV [cytosol] => 2-deoxy-D-ribose-1-phosphate [cytosol] + guanine [cytosol] | several | - | TYMP | -
arm_HMR_4695: (arm) | 2-deoxy-D-ribose-1-phosphate + adenine => pmet_HMR_4695 | cytosol | - | TYMP or PNP | -
HMR_4695No1: (No1) | 3.3875e-05 prot_P19971 [extracellular] + pmet_HMR_4695 [cytosol] => deoxyadenosine [cytosol] + Pi [cytosol] | several | - | TYMP | -
arm_HMR_4694: (arm) | deoxyadenosine + H2O => pmet_HMR_4694 | cytosol | - | ADA2 or ADA | -
HMR_4694No1: (No1) | 1.5432e-06 prot_Q9NZK5 [extracellular] + pmet_HMR_4694 [cytosol] => deoxyinosine [cytosol] + NH3 [cytosol] | several | - | ADA2 | -
arm_HMR_4709_REV: (reversible) (arm) | deoxyinosine + Pi => pmet_HMR_4709_REV | cytosol | - | TYMP or PNP | -
HMR_4709_REVNo1: (reversible) (No1) | 3.3875e-05 prot_P19971 [extracellular] + pmet_HMR_4709_REV [cytosol] => 2-deoxy-D-ribose-1-phosphate [cytosol] + hypoxanthine [cytosol] | several | - | TYMP | -
arm_HMR_4709: (arm) | 2-deoxy-D-ribose-1-phosphate + hypoxanthine => pmet_HMR_4709 | cytosol | - | TYMP or PNP | -
HMR_4709No1: (No1) | 3.3875e-05 prot_P19971 [extracellular] + pmet_HMR_4709 [cytosol] => deoxyinosine [cytosol] + Pi [cytosol] | several | - | TYMP | -
HMR_4709No2: (No2) | 2.5253e-06 prot_P00491 [extracellular] + pmet_HMR_4709 [cytosol] => deoxyinosine [cytosol] + Pi [cytosol] | several | - | PNP | -
HMR_4520No1: (No1) | H2O [cytosol] + hypoxanthine [cytosol] + O2 [cytosol] + 9.2593e-06 prot_P47989 [extracellular] => H2O2 [cytosol] + xanthine [cytosol] | several | - | XDH | -
HMR_4418_REVNo1: (reversible) (No1) | hypoxanthine [cytosol] + PRPP [cytosol] + 3.268e-05 prot_P00492 [extracellular] => IMP [cytosol] + PPi [cytosol] | several | - | HPRT1 | -
arm_HMR_4042: (arm) | aspartate + GTP + IMP => pmet_HMR_4042 | cytosol | - | ADSS2 or ADSS1 | -
HMR_4042No1: (No1) | pmet_HMR_4042 [cytosol] + 5.0505e-05 prot_P30520 [extracellular] => adenylosuccinate [cytosol] + GDP [cytosol] + 2 H+ [cytosol] + Pi [cytosol] | several | - | ADSS2 | -
arm_HMR_4412_REV: (reversible) (arm) | adenylosuccinate => pmet_HMR_4412_REV | cytosol | - | TNRC6B or ADSL | -
HMR_4412_REVNo1: (reversible) (No1) | 0.00015964 prot_Q9UPQ9 [extracellular] + pmet_HMR_4412_REV [cytosol] => AMP [cytosol] + fumarate [cytosol] | several | - | TNRC6B | -
arm_HMR_4412: (arm) | AMP + fumarate => pmet_HMR_4412 | cytosol | - | TNRC6B or ADSL | -
HMR_4412No1: (No1) | pmet_HMR_4412 [cytosol] + 9.5785e-05 prot_Q9UPQ9 [extracellular] => adenylosuccinate [cytosol] | several | - | TNRC6B | -
HMR_4412No2: (No2) | pmet_HMR_4412 [cytosol] + 9.5785e-05 prot_P30566 [extracellular] => adenylosuccinate [cytosol] | several | - | ADSL | -
arm_HMR_4812: (arm) | AICAR + fumarate => pmet_HMR_4812 | cytosol | - | TNRC6B or ADSL | -
HMR_4812No1: (No1) | 9.5785e-05 prot_Q9UPQ9 [extracellular] + pmet_HMR_4812 [cytosol] => SAICAR [cytosol] | several | - | TNRC6B | -
arm_HMR_4812_REV: (reversible) (arm) | SAICAR => pmet_HMR_4812_REV | cytosol | - | TNRC6B or ADSL | -
HMR_4812_REVNo1: (reversible) (No1) | 3.11e-06 prot_Q9UPQ9 [extracellular] + pmet_HMR_4812_REV [cytosol] => AICAR [cytosol] + fumarate [cytosol] | several | - | TNRC6B | -
HMR_4814No1: (No1) | 10-formyl-THF [cytosol] + AICAR [cytosol] + 3.23e-05 prot_P31939 [extracellular] => FAICAR [cytosol] + THF [cytosol] | several | - | ATIC | -
HMR_4038No1: (No1) | FAICAR [cytosol] + 3.23e-05 prot_P31939 [extracellular] => H2O [cytosol] + IMP [cytosol] | several | - | ATIC | -
arm_HMR_4417: (arm) | H2O + IMP => pmet_HMR_4417 | cytosol | - | NT5C2 or NT5C3A or NT5C or NT5C3B or RBAK or NT5M | -
HMR_4417No1: (No1) | 9.6117e-07 prot_P49902 [extracellular] + pmet_HMR_4417 [cytosol] => inosine [cytosol] + Pi [cytosol] | several | - | NT5C2 | -
HMR_4417No2: (No2) | 9.6117e-07 prot_Q9H0P0 [extracellular] + pmet_HMR_4417 [cytosol] => inosine [cytosol] + Pi [cytosol] | several | - | NT5C3A | -
HMR_4417No3: (No3) | 2.8607e-07 prot_Q8TCD5 [extracellular] + pmet_HMR_4417 [cytosol] => inosine [cytosol] + Pi [cytosol] | several | - | NT5C | -
HMR_4417No4: (No4) | 9.6117e-07 prot_Q969T7 [extracellular] + pmet_HMR_4417 [cytosol] => inosine [cytosol] + Pi [cytosol] | several | - | NT5C3B | -
HMR_4417No5: (No5) | 2.8607e-07 prot_Q9NYW8 [extracellular] + pmet_HMR_4417 [cytosol] => inosine [cytosol] + Pi [cytosol] | several | - | RBAK | -
HMR_4417No6: (No6) | 2.8607e-07 prot_Q9NPB1 [extracellular] + pmet_HMR_4417 [cytosol] => inosine [cytosol] + Pi [cytosol] | several | - | NT5M | -
HMR_4418No1: (No1) | IMP [cytosol] + PPi [cytosol] + 0.0073099 prot_P00492 [extracellular] => hypoxanthine [cytosol] + PRPP [cytosol] | several | - | HPRT1 | -
HMR_4406No1: (No1) | glutamine [cytosol] + H2O [cytosol] + PRPP [cytosol] + 0.011223 prot_Q06203 [extracellular] => 5-phosphoribosylamine [cytosol] + glutamate [cytosol] + PPi [cytosol] | several | - | PPAT | -
HMR_4799No1: (No1) | 5-phosphoribosylamine [cytosol] + ATP [cytosol] + glycine [cytosol] + 3.7037e-05 prot_P22102 [extracellular] => ADP [cytosol] + GAR [cytosol] + H+ [cytosol] + Pi [cytosol] | several | - | GART | -
HMR_4085_REVNo1: (reversible) (No1) | adenine [cytosol] + PRPP [cytosol] + 9.9206e-05 prot_P07741 [extracellular] => AMP [cytosol] + PPi [cytosol] | several | - | APRT | -
HMR_4452_REVNo1: (reversible) (No1) | guanine [cytosol] + PRPP [cytosol] + 1.0893e-05 prot_P00492 [extracellular] => GMP [cytosol] + PPi [cytosol] | several | - | HPRT1 | -
HMR_4452No1: (No1) | GMP [cytosol] + PPi [cytosol] + 4.7893e-05 prot_P00492 [extracellular] => guanine [cytosol] + PRPP [cytosol] | several | - | HPRT1 | -
HMR_4020_REVNo1: (reversible) (No1) | ATP [cytosol] + GMP [cytosol] + 1.8519e-07 prot_Q16774 [extracellular] => ADP [cytosol] + GDP [cytosol] | several | - | GUK1 | -
HMR_4038_REVNo1: (reversible) (No1) | H2O [cytosol] + IMP [cytosol] + 3.23e-05 prot_P31939 [extracellular] => FAICAR [cytosol] | several | - | ATIC | -
HMR_4814_REVNo1: (reversible) (No1) | FAICAR [cytosol] + THF [cytosol] + 3.23e-05 prot_P31939 [extracellular] => 10-formyl-THF [cytosol] + AICAR [cytosol] | several | - | ATIC | -
HMR_4812_REVNo2: (reversible) (No2) | 3.11e-06 prot_P30566 [extracellular] + pmet_HMR_4812_REV [cytosol] => AICAR [cytosol] + fumarate [cytosol] | several | - | ADSL | -
HMR_4812No2: (No2) | 9.5785e-05 prot_P30566 [extracellular] + pmet_HMR_4812 [cytosol] => SAICAR [cytosol] | several | - | ADSL | -
HMR_4412_REVNo2: (reversible) (No2) | 0.00015964 prot_P30566 [extracellular] + pmet_HMR_4412_REV [cytosol] => AMP [cytosol] + fumarate [cytosol] | several | - | ADSL | -
HMR_4042No2: (No2) | pmet_HMR_4042 [cytosol] + 5.0505e-05 prot_Q8N142 [extracellular] => adenylosuccinate [cytosol] + GDP [cytosol] + 2 H+ [cytosol] + Pi [cytosol] | several | - | ADSS1 | -
HMR_4709_REVNo2: (reversible) (No2) | 0.00031211 prot_P00491 [extracellular] + pmet_HMR_4709_REV [cytosol] => 2-deoxy-D-ribose-1-phosphate [cytosol] + hypoxanthine [cytosol] | several | - | PNP | -
HMR_4694No2: (No2) | 1.5432e-06 prot_P00813 [extracellular] + pmet_HMR_4694 [cytosol] => deoxyinosine [cytosol] + NH3 [cytosol] | several | - | ADA | -
arm_HMR_4695_REV: (reversible) (arm) | deoxyadenosine + Pi => pmet_HMR_4695_REV | cytosol | - | TYMP or PNP | -
HMR_4695_REVNo1: (reversible) (No1) | 3.3875e-05 prot_P19971 [extracellular] + pmet_HMR_4695_REV [cytosol] => 2-deoxy-D-ribose-1-phosphate [cytosol] + adenine [cytosol] | several | - | TYMP | -
HMR_4695_REVNo2: (reversible) (No2) | 2.5253e-06 prot_P00491 [extracellular] + pmet_HMR_4695_REV [cytosol] => 2-deoxy-D-ribose-1-phosphate [cytosol] + adenine [cytosol] | several | - | PNP | -
HMR_4695No2: (No2) | 2.5253e-06 prot_P00491 [extracellular] + pmet_HMR_4695 [cytosol] => deoxyadenosine [cytosol] + Pi [cytosol] | several | - | PNP | -
HMR_4603_REVNo2: (reversible) (No2) | 2.5253e-06 prot_P00491 [extracellular] + pmet_HMR_4603_REV [cytosol] => 2-deoxy-D-ribose-1-phosphate [cytosol] + guanine [cytosol] | several | - | PNP | -
HMR_4602No2: (No2) | 9.6117e-07 prot_Q9H0P0 [extracellular] + pmet_HMR_4602 [cytosol] => deoxyguanosine [cytosol] + Pi [cytosol] | several | - | NT5C3A | -
HMR_4602No3: (No3) | 2.8607e-07 prot_Q8TCD5 [extracellular] + pmet_HMR_4602 [cytosol] => deoxyguanosine [cytosol] + Pi [cytosol] | several | - | NT5C | -
HMR_4602No4: (No4) | 9.6117e-07 prot_Q969T7 [extracellular] + pmet_HMR_4602 [cytosol] => deoxyguanosine [cytosol] + Pi [cytosol] | several | - | NT5C3B | -
HMR_4602No5: (No5) | 2.8607e-07 prot_Q9NYW8 [extracellular] + pmet_HMR_4602 [cytosol] => deoxyguanosine [cytosol] + Pi [cytosol] | several | - | RBAK | -
HMR_4602No6: (No6) | 2.8607e-07 prot_Q9NPB1 [extracellular] + pmet_HMR_4602 [cytosol] => deoxyguanosine [cytosol] + Pi [cytosol] | several | - | NT5M | -
HMR_5353_REVNo1: (reversible) (No1) | ATP [cytosol] + dGMP [cytosol] + 5.4466e-07 prot_Q16774 [extracellular] => ADP [cytosol] + dGDP [cytosol] | several | - | GUK1 | -
HMR_4573No1: (No1) | dGDP [cytosol] + H+ [cytosol] + PEP [cytosol] + 2.3501e-07 prot_P14618 [extracellular] => dGTP [cytosol] + pyruvate [cytosol] | several | - | PKM | -
arm_HMR_4570: (arm) | ADP + dGTP => pmet_HMR_4570 | cytosol | - | NME1-NME2 or NME3 or NME4 or NME7 or NME6 or NME1 or NME2 | -
HMR_4570No1: (No1) | 1.9841e-07 prot_Q13232 [extracellular] + pmet_HMR_4570 [cytosol] => ATP [cytosol] + dGDP [cytosol] | several | - | NME3 | -
HMR_5353No1: (No1) | ADP [cytosol] + dGDP [cytosol] + 2.1368e-06 prot_Q16774 [extracellular] => ATP [cytosol] + dGMP [cytosol] | several | - | GUK1 | -
arm_HMR_4570_REV: (reversible) (arm) | ATP + dGDP => pmet_HMR_4570_REV | cytosol | - | NME1-NME2 or NME3 or NME4 or NME7 or NME6 or NME1 or NME2 | -
HMR_4570_REVNo1: (reversible) (No1) | 1.0522e-06 prot_Q13232 [extracellular] + pmet_HMR_4570_REV [cytosol] => ADP [cytosol] + dGTP [cytosol] | several | - | NME3 | -
HMR_4570_REVNo2: (reversible) (No2) | 1.0522e-06 prot_O00746 [extracellular] + pmet_HMR_4570_REV [cytosol] => ADP [cytosol] + dGTP [cytosol] | several | - | NME4 | -
HMR_4570_REVNo3: (reversible) (No3) | 1.0522e-06 prot_Q9Y5B8 [extracellular] + pmet_HMR_4570_REV [cytosol] => ADP [cytosol] + dGTP [cytosol] | several | - | NME7 | -
HMR_4570_REVNo4: (reversible) (No4) | 1.0522e-06 prot_O75414 [extracellular] + pmet_HMR_4570_REV [cytosol] => ADP [cytosol] + dGTP [cytosol] | several | - | NME6 | -
HMR_4570_REVNo5: (reversible) (No5) | 1.0522e-06 prot_P15531 [extracellular] + pmet_HMR_4570_REV [cytosol] => ADP [cytosol] + dGTP [cytosol] | several | - | NME1 | -
HMR_4570_REVNo6: (reversible) (No6) | 1.0522e-06 prot_P22392 [extracellular] + pmet_HMR_4570_REV [cytosol] => ADP [cytosol] + dGTP [cytosol] | several | - | NME2 | -
HMR_4570No2: (No2) | 1.9841e-07 prot_O00746 [extracellular] + pmet_HMR_4570 [cytosol] => ATP [cytosol] + dGDP [cytosol] | several | - | NME4 | -
HMR_4570No3: (No3) | 1.9841e-07 prot_Q9Y5B8 [extracellular] + pmet_HMR_4570 [cytosol] => ATP [cytosol] + dGDP [cytosol] | several | - | NME7 | -
HMR_4570No4: (No4) | 1.9841e-07 prot_O75414 [extracellular] + pmet_HMR_4570 [cytosol] => ATP [cytosol] + dGDP [cytosol] | several | - | NME6 | -
HMR_4570No5: (No5) | 1.9841e-07 prot_P15531 [extracellular] + pmet_HMR_4570 [cytosol] => ATP [cytosol] + dGDP [cytosol] | several | - | NME1 | -
HMR_4570No6: (No6) | 1.9841e-07 prot_P22392 [extracellular] + pmet_HMR_4570 [cytosol] => ATP [cytosol] + dGDP [cytosol] | several | - | NME2 | -
HMR_4603No2: (No2) | 5.787e-06 prot_P00491 [extracellular] + pmet_HMR_4603 [cytosol] => deoxyguanosine [cytosol] + Pi [cytosol] | several | - | PNP | -
HMR_4449No2: (No2) | 9.6117e-07 prot_Q9H0P0 [extracellular] + pmet_HMR_4449 [cytosol] => guanosine [cytosol] + Pi [cytosol] | several | - | NT5C3A | -
HMR_4449No3: (No3) | 2.8607e-07 prot_Q8TCD5 [extracellular] + pmet_HMR_4449 [cytosol] => guanosine [cytosol] + Pi [cytosol] | several | - | NT5C | -
HMR_4449No4: (No4) | 9.6117e-07 prot_Q969T7 [extracellular] + pmet_HMR_4449 [cytosol] => guanosine [cytosol] + Pi [cytosol] | several | - | NT5C3B | -
HMR_4449No5: (No5) | 2.8607e-07 prot_Q9NYW8 [extracellular] + pmet_HMR_4449 [cytosol] => guanosine [cytosol] + Pi [cytosol] | several | - | RBAK | -
HMR_4449No6: (No6) | 2.8607e-07 prot_Q9NPB1 [extracellular] + pmet_HMR_4449 [cytosol] => guanosine [cytosol] + Pi [cytosol] | several | - | NT5M | -
arm_HMR_4705: (arm) | H2O + xanthosine-5-phosphate => pmet_HMR_4705 | cytosol | - | NT5C2 or NT5C3A or NT5C or NT5C3B or RBAK or NT5M | -
HMR_4705No1: (No1) | 9.6117e-07 prot_P49902 [extracellular] + pmet_HMR_4705 [cytosol] => Pi [cytosol] + xanthosine [cytosol] | several | - | NT5C2 | -
HMR_4705No2: (No2) | 9.6117e-07 prot_Q9H0P0 [extracellular] + pmet_HMR_4705 [cytosol] => Pi [cytosol] + xanthosine [cytosol] | several | - | NT5C3A | -
HMR_4705No3: (No3) | 2.8607e-07 prot_Q8TCD5 [extracellular] + pmet_HMR_4705 [cytosol] => Pi [cytosol] + xanthosine [cytosol] | several | - | NT5C | -
HMR_4705No4: (No4) | 9.6117e-07 prot_Q969T7 [extracellular] + pmet_HMR_4705 [cytosol] => Pi [cytosol] + xanthosine [cytosol] | several | - | NT5C3B | -
HMR_4705No5: (No5) | 2.8607e-07 prot_Q9NYW8 [extracellular] + pmet_HMR_4705 [cytosol] => Pi [cytosol] + xanthosine [cytosol] | several | - | RBAK | -
HMR_4705No6: (No6) | 2.8607e-07 prot_Q9NPB1 [extracellular] + pmet_HMR_4705 [cytosol] => Pi [cytosol] + xanthosine [cytosol] | several | - | NT5M | -
HMR_4040No2: (No2) | pmet_HMR_4040 [cytosol] + 0.00023148 prot_P12268 [extracellular] => H+ [cytosol] + NADH [cytosol] + xanthosine-5-phosphate [cytosol] | several | - | IMPDH2 | -
HMR_4481No2: (No2) | pmet_HMR_4481 [cytosol] + 1.5432e-06 prot_P00813 [extracellular] => inosine [cytosol] + NH3 [cytosol] | several | - | ADA | -
HMR_4010No2: (No2) | pmet_HMR_4010 [cytosol] + 9.6117e-07 prot_Q9H0P0 [extracellular] => adenosine [cytosol] + Pi [cytosol] | several | - | NT5C3A | -
HMR_4010No3: (No3) | pmet_HMR_4010 [cytosol] + 5.5556e-06 prot_Q8TCD5 [extracellular] => adenosine [cytosol] + Pi [cytosol] | several | - | NT5C | -
HMR_4010No4: (No4) | pmet_HMR_4010 [cytosol] + 9.6117e-07 prot_Q969T7 [extracellular] => adenosine [cytosol] + Pi [cytosol] | several | - | NT5C3B | -
HMR_4010No5: (No5) | pmet_HMR_4010 [cytosol] + 9.6117e-07 prot_Q9NYW8 [extracellular] => adenosine [cytosol] + Pi [cytosol] | several | - | RBAK | -
HMR_4010No6: (No6) | pmet_HMR_4010 [cytosol] + 5.5556e-06 prot_Q9NPB1 [extracellular] => adenosine [cytosol] + Pi [cytosol] | several | - | NT5M | -
arm_HMR_4081: (arm) | AMP + H2O => pmet_HMR_4081 | extracellular | - | NT5C2 or NT5C3A or NT5C or NT5C3B or RBAK or NT5M | -
HMR_4081No1: (No1) | 9.6117e-07 prot_P49902 + pmet_HMR_4081 => adenosine + Pi | extracellular | - | NT5C2 | -
arm_HMR_4482: (arm) | adenosine + H2O => pmet_HMR_4482 | extracellular | - | ADA2 or ADA | -
HMR_4482No1: (No1) | 1.5432e-06 prot_Q9NZK5 + pmet_HMR_4482 => inosine + NH3 | extracellular | - | ADA2 | -
HMR_4482No2: (No2) | 1.5432e-06 prot_P00813 + pmet_HMR_4482 => inosine + NH3 | extracellular | - | ADA | -
HMR_4081No2: (No2) | 9.6117e-07 prot_Q9H0P0 + pmet_HMR_4081 => adenosine + Pi | extracellular | - | NT5C3A | -
HMR_4081No3: (No3) | 5.5556e-06 prot_Q8TCD5 + pmet_HMR_4081 => adenosine + Pi | extracellular | - | NT5C | -
HMR_4081No4: (No4) | 9.6117e-07 prot_Q969T7 + pmet_HMR_4081 => adenosine + Pi | extracellular | - | NT5C3B | -
HMR_4081No5: (No5) | 9.6117e-07 prot_Q9NYW8 + pmet_HMR_4081 => adenosine + Pi | extracellular | - | RBAK | -
HMR_4081No6: (No6) | 5.5556e-06 prot_Q9NPB1 + pmet_HMR_4081 => adenosine + Pi | extracellular | - | NT5M | -
arm_HMR_4082: (arm) | AMP + H2O => pmet_HMR_4082 | mitochondria | - | NT5C2 or NT5C3A or NT5C or NT5C3B or RBAK or NT5M | -
HMR_4082No1: (No1) | 9.6117e-07 prot_P49902 [extracellular] + pmet_HMR_4082 [mitochondria] => adenosine [mitochondria] + Pi [mitochondria] | several | - | NT5C2 | -
HMR_4082No2: (No2) | 9.6117e-07 prot_Q9H0P0 [extracellular] + pmet_HMR_4082 [mitochondria] => adenosine [mitochondria] + Pi [mitochondria] | several | - | NT5C3A | -
HMR_4082No3: (No3) | 5.5556e-06 prot_Q8TCD5 [extracellular] + pmet_HMR_4082 [mitochondria] => adenosine [mitochondria] + Pi [mitochondria] | several | - | NT5C | -
HMR_4082No4: (No4) | 9.6117e-07 prot_Q969T7 [extracellular] + pmet_HMR_4082 [mitochondria] => adenosine [mitochondria] + Pi [mitochondria] | several | - | NT5C3B | -
HMR_4082No5: (No5) | 9.6117e-07 prot_Q9NYW8 [extracellular] + pmet_HMR_4082 [mitochondria] => adenosine [mitochondria] + Pi [mitochondria] | several | - | RBAK | -
HMR_4082No6: (No6) | 5.5556e-06 prot_Q9NPB1 [extracellular] + pmet_HMR_4082 [mitochondria] => adenosine [mitochondria] + Pi [mitochondria] | several | - | NT5M | -
HMR_4020No1: (No1) | ADP [cytosol] + GDP [cytosol] + 2.1368e-06 prot_Q16774 [extracellular] => ATP [cytosol] + GMP [cytosol] | several | - | GUK1 | -
arm_HMR_4022: (arm) | GTP => pmet_HMR_4022 | cytosol | - | ADCY7 or ADCY3 or NPR2 or ADCY1 or ADCY5 or ADCY6 | -
HMR_4022No1: (No1) | 8.1699e-06 prot_P51828 [extracellular] + pmet_HMR_4022 [cytosol] => cGMP [cytosol] + PPi [cytosol] | several | - | ADCY7 | -
arm_HMR_4048: (arm) | cGMP + H2O => pmet_HMR_4048 | cytosol | - | PDE4A or PDE8A or PDE4D or PDE1B or IL18BP or PDE5A or PDE3B or PDE6D or PDE9A or PDE3A or PDE4B or PDE7A | -
HMR_4048No1: (No1) | 0.00023343 prot_P27815 [extracellular] + pmet_HMR_4048 [cytosol] => GMP [cytosol] + H+ [cytosol] | several | - | PDE4A | -
HMR_4048No2: (No2) | 0.00023343 prot_O60658 [extracellular] + pmet_HMR_4048 [cytosol] => GMP [cytosol] + H+ [cytosol] | several | - | PDE8A | -
HMR_4048No3: (No3) | 0.00023343 prot_Q08499 [extracellular] + pmet_HMR_4048 [cytosol] => GMP [cytosol] + H+ [cytosol] | several | - | PDE4D | -
HMR_4048No4: (No4) | 4.1646e-07 prot_Q01064 [extracellular] + pmet_HMR_4048 [cytosol] => GMP [cytosol] + H+ [cytosol] | several | - | PDE1B | -
HMR_4048No5: (No5) | 0.00012626 prot_O95998 [extracellular] + pmet_HMR_4048 [cytosol] => GMP [cytosol] + H+ [cytosol] | several | - | IL18BP | -
HMR_4048No6: (No6) | 0.00012626 prot_O76074 [extracellular] + pmet_HMR_4048 [cytosol] => GMP [cytosol] + H+ [cytosol] | several | - | PDE5A | -
HMR_4048No7: (No7) | 4.1646e-07 prot_Q13370 [extracellular] + pmet_HMR_4048 [cytosol] => GMP [cytosol] + H+ [cytosol] | several | - | PDE3B | -
HMR_4048No8: (No8) | 0.00012626 prot_O43924 [extracellular] + pmet_HMR_4048 [cytosol] => GMP [cytosol] + H+ [cytosol] | several | - | PDE6D | -
HMR_4048No9: (No9) | 0.00012626 prot_O76083 [extracellular] + pmet_HMR_4048 [cytosol] => GMP [cytosol] + H+ [cytosol] | several | - | PDE9A | -
HMR_4048No10: (No10) | 4.1646e-07 prot_Q14432 [extracellular] + pmet_HMR_4048 [cytosol] => GMP [cytosol] + H+ [cytosol] | several | - | PDE3A | -
HMR_4048No11: (No11) | 0.00023343 prot_Q07343 [extracellular] + pmet_HMR_4048 [cytosol] => GMP [cytosol] + H+ [cytosol] | several | - | PDE4B | -
HMR_4048No12: (No12) | 0.00023343 prot_Q13946 [extracellular] + pmet_HMR_4048 [cytosol] => GMP [cytosol] + H+ [cytosol] | several | - | PDE7A | -
HMR_4022No2: (No2) | 8.1699e-06 prot_O60266 [extracellular] + pmet_HMR_4022 [cytosol] => cGMP [cytosol] + PPi [cytosol] | several | - | ADCY3 | -
HMR_4022No3: (No3) | 9.6787e-06 prot_P20594 [extracellular] + pmet_HMR_4022 [cytosol] => cGMP [cytosol] + PPi [cytosol] | several | - | NPR2 | -
HMR_4022No4: (No4) | 8.1699e-06 prot_Q08828 [extracellular] + pmet_HMR_4022 [cytosol] => cGMP [cytosol] + PPi [cytosol] | several | - | ADCY1 | -
HMR_4022No5: (No5) | 8.1699e-06 prot_O95622 [extracellular] + pmet_HMR_4022 [cytosol] => cGMP [cytosol] + PPi [cytosol] | several | - | ADCY5 | -
HMR_4022No6: (No6) | 8.1699e-06 prot_O43306 [extracellular] + pmet_HMR_4022 [cytosol] => cGMP [cytosol] + PPi [cytosol] | several | - | ADCY6 | -
arm_HMR_4080: (arm) | AMP + H2O => pmet_HMR_4080 | cytosol | - | AMPD2 or AMPD3 | -
HMR_4080No1: (No1) | pmet_HMR_4080 [cytosol] + 3.1611e-08 prot_Q01433 [extracellular] => IMP [cytosol] + NH3 [cytosol] | several | - | AMPD2 | -